Lactobacillus iners LEAF 3008A-a (Tjmoutinho/Lactobacillus): Pentose and glucuronate interconversions
Organism: Lactobacillus iners
5 reactions and 5 genes.
The model file names no subsystems; reactions are grouped by the subsystem or pathway that their identifiers have in BiGG, VMH, KEGG or MetaCyc, so a group may be only a fragment of its pathway.

1. L-Arabinose aldose-ketose-isomerase (rxn01292_c), EC 5.3.1.4
   L-Arabinose ⇌ L-Ribulose  (cytosol)
   Genes: 879304_._3_._peg_._987

2. D-xylose aldose-ketose-isomerase (rxn01044_c), EC 5.3.1.5
   Xylose ⇌ D-Lyxulose  (cytosol)
   Genes: 879304_._3_._peg_._983

3. UTP:alpha-D-glucose-1-phosphate uridylyltransferase (rxn00213_c), EC 2.7.7.9
   UTP + Glucose-1-phosphate ⇌ PPi + UDP-glucose  (cytosol)
   Genes: 879304_._3_._peg_._1026

4. rxn05122 (rxn05122_c), EC 3.2.1.67
   H2O + Digalacturonate ⇌ 2 D-Galacturonate  (cytosol)
   Genes: 879304_._3_._peg_._808

5. L-xylulose 1-phosphate glycolaldehyde-lyase (glycerone-phosphate-forming) (rxn01308_c), EC 4.1.2.19
   L-Xylulose 1-phosphate ⇌ Glycerone-phosphate + Glycolaldehyde  (cytosol)
   Genes: 879304_._3_._peg_._905